# Lysine biosynthesis - Bacillus velezensis JS25R
KEGG pathway bmp00300
Organism: Bacillus velezensis JS25R (Prokaryotes > Bacteria > Bacilli > Bacillus)
Genes are placed on KEGG's reference pathway by orthology. The organism may not use every step.
Class: Metabolism > Amino acid metabolism

Lysine biosynthesis, acetyl-DAP pathway, aspartate => lysine (module M00525, complete in this genome)
(1) L-Aspartate => 4-Phospho-L-aspartate. ATP + L-Aspartate <=> ADP + 4-Phospho-L-aspartate (R00480, EC 2.7.2.4). Catalysed by aspartate kinase: yclM (NG74_00381), lysC_1 (NG74_01721), lysC_2 (NG74_02692).
(2) 4-Phospho-L-aspartate => L-Aspartate 4-semialdehyde. L-Aspartate 4-semialdehyde + Orthophosphate + NADP+ <=> 4-Phospho-L-aspartate + NADPH + H+ (R02291, EC 1.2.1.11). Catalysed by aspartate-semialdehyde dehydrogenase: asd_2 (NG74_01720).
(3) L-Aspartate 4-semialdehyde => (2S,4S)-4-Hydroxy-2,3,4,5-tetrahydrodipicolinate. L-Aspartate 4-semialdehyde + Pyruvate <=> (2S,4S)-4-Hydroxy-2,3,4,5-tetrahydrodipicolinate + H2O (R10147, EC 4.3.3.7). Catalysed by 4-hydroxy-tetrahydrodipicolinate synthase: dapA_1 (NG74_00544), dapA_2 (NG74_01722).
(4) (2S,4S)-4-Hydroxy-2,3,4,5-tetrahydrodipicolinate => 2,3,4,5-Tetrahydrodipicolinate. 2,3,4,5-Tetrahydrodipicolinate + NAD+ + H2O <=> (2S,4S)-4-Hydroxy-2,3,4,5-tetrahydrodipicolinate + NADH + H+ (R04198, EC 1.17.1.8). Catalysed by 4-hydroxy-tetrahydrodipicolinate reductase: dapB (NG74_02163). Alternatively: 2,3,4,5-Tetrahydrodipicolinate + NADP+ + H2O <=> (2S,4S)-4-Hydroxy-2,3,4,5-tetrahydrodipicolinate + NADPH + H+ (R04199, EC 1.17.1.8). Catalysed by 4-hydroxy-tetrahydrodipicolinate reductase: dapB.
(5) 2,3,4,5-Tetrahydrodipicolinate => N-Acetyl-L-2-amino-6-oxopimelate. 2,3,4,5-Tetrahydrodipicolinate + Acetyl-CoA + H2O <=> N-Acetyl-L-2-amino-6-oxopimelate + CoA (R04364, EC 2.3.1.89). Catalysed by tetrahydrodipicolinate N-acetyltransferase: dapH_2 (NG74_01453).
(6) N-Acetyl-L-2-amino-6-oxopimelate => N6-Acetyl-LL-2,6-diaminoheptanedioate. N6-Acetyl-LL-2,6-diaminoheptanedioate + 2-Oxoglutarate <=> N-Acetyl-L-2-amino-6-oxopimelate + L-Glutamate (R04467, EC 2.6.1.-). Catalysed by aminotransferase: patA_1 (NG74_01434).
(7) N6-Acetyl-LL-2,6-diaminoheptanedioate <=> LL-2,6-Diaminoheptanedioate. N6-Acetyl-LL-2,6-diaminoheptanedioate + H2O <=> Acetate + LL-2,6-Diaminoheptanedioate (R02733, EC 3.5.1.47). Catalysed by N-acetyldiaminopimelate deacetylase: ykuR (NG74_01454).
(8) LL-2,6-Diaminoheptanedioate <=> meso-2,6-Diaminoheptanedioate (R02735, EC 5.1.1.7). Catalysed by diaminopimelate epimerase: dapF (NG74_03077).
(9) meso-2,6-Diaminoheptanedioate => L-Lysine. meso-2,6-Diaminoheptanedioate <=> L-Lysine + CO2 (R00451, EC 4.1.1.20). Catalysed by diaminopimelate decarboxylase: lysA (NG74_02250).

Lysine biosynthesis, succinyl-DAP pathway, aspartate => lysine (module M00016, partly present)
(1) L-Aspartate => 4-Phospho-L-aspartate. Reaction R00480 (yclM, lysC_1, lysC_2), as in step 1 of module M00525.
(2) 4-Phospho-L-aspartate => L-Aspartate 4-semialdehyde. Reaction R02291 (asd_2), as in step 2 of module M00525.
(3) L-Aspartate 4-semialdehyde => (2S,4S)-4-Hydroxy-2,3,4,5-tetrahydrodipicolinate. Reaction R10147 (dapA_1, dapA_2), as in step 3 of module M00525.
(4) (2S,4S)-4-Hydroxy-2,3,4,5-tetrahydrodipicolinate => 2,3,4,5-Tetrahydrodipicolinate. Reaction R04198 (dapB), as in step 4 of module M00525. Alternatively: Reaction R04199 (dapB), as in step 4 of module M00525.
(5) 2,3,4,5-Tetrahydrodipicolinate => N-Succinyl-2-L-amino-6-oxoheptanedioate. Reaction R04365. No gene is listed for this step.
(6) N-Succinyl-2-L-amino-6-oxoheptanedioate <=> N-Succinyl-LL-2,6-diaminoheptanedioate. N-Succinyl-LL-2,6-diaminoheptanedioate + 2-Oxoglutarate <=> N-Succinyl-2-L-amino-6-oxoheptanedioate + L-Glutamate (R04475, EC 2.6.1.17). Catalysed by acetylornithine/N-succinyldiaminopimelate aminotransferase: argD_2 (NG74_01133).
(7) N-Succinyl-LL-2,6-diaminoheptanedioate => LL-2,6-Diaminoheptanedioate. N-Succinyl-LL-2,6-diaminoheptanedioate + H2O <=> Succinate + LL-2,6-Diaminoheptanedioate (R02734, EC 3.5.1.18). Catalysed by succinyl-diaminopimelate desuccinylase: NG74_02851.
(8) LL-2,6-Diaminoheptanedioate <=> meso-2,6-Diaminoheptanedioate. Reaction R02735 (dapF), as in step 8 of module M00525.
(9) meso-2,6-Diaminoheptanedioate => L-Lysine. Reaction R00451 (lysA), as in step 9 of module M00525.

Further reactions
  2-Oxoadipate <=> L-2-Aminoadipate. L-2-Aminoadipate + 2-Oxoglutarate <=> 2-Oxoadipate + L-Glutamate (R01939, EC 2.6.1.39). Catalysed by 2-aminoadipate transaminase: lysN (NG74_03305).
  meso-2,6-Diaminoheptanedioate => UDP-N-acetylmuramoyl-L-alanyl-gamma-D-glutamyl-meso-2,6-diaminopimelate. ATP + UDP-N-acetylmuramoyl-L-alanyl-D-glutamate + meso-2,6-Diaminoheptanedioate <=> ADP + Orthophosphate + UDP-N-acetylmuramoyl-L-alanyl-gamma-D-glutamyl-meso-2,6-diaminopimelate (R02788, EC 6.3.2.13). Catalysed by UDP-N-acetylmuramoyl-L-alanyl-D-glutamate--2,6-diaminopimelate ligase: murE (NG74_01561).
  UDP-N-acetylmuramoyl-L-alanyl-gamma-D-glutamyl-meso-2,6-diaminopimelate => UDP-N-acetylmuramoyl-L-alanyl-D-glutamyl-6-carboxy-L-lysyl-D-alanyl-D-alanine. ATP + UDP-N-acetylmuramoyl-L-alanyl-gamma-D-glutamyl-meso-2,6-diaminopimelate + D-Alanyl-D-alanine <=> ADP + Orthophosphate + UDP-N-acetylmuramoyl-L-alanyl-D-glutamyl-6-carboxy-L-lysyl-D-alanyl-D-alanine (R04617, EC 6.3.2.10). Catalysed by UDP-N-acetylmuramoyl-tripeptide--D-alanyl-D-alanine ligase: murF (NG74_00473).
  L-Homoserine <=> L-Aspartate 4-semialdehyde. L-Homoserine + NAD+ <=> L-Aspartate 4-semialdehyde + NADH + H+ (R01773, EC 1.1.1.3). Catalysed by homoserine dehydrogenase: hom (NG74_03086).
  L-Homoserine <=> L-Aspartate 4-semialdehyde. L-Homoserine + NADP+ <=> L-Aspartate 4-semialdehyde + NADPH + H+ (R01775, EC 1.1.1.3). Catalysed by homoserine dehydrogenase: hom.

Modules complete in this genome
  Lysine biosynthesis, acetyl-DAP pathway, aspartate => lysine (M00525)
